One subsystem of Bl_obeum_A2162 (cumbof/muODE), a genome-scale metabolic model of an organism or community that the file does not name: 3 reactions and 1 gene.

reaction | equation | compartment | EC | gene rule | PMID
4-hydroxybenzaldehyde:NAD+ oxidoreductase | H2O + NAD + p-Hydroxybenzaldehyde ⇌ 2 H+ + NADH + 4-Hydroxybenzoate | cytosol | 1.2.1.28 | - | -
4-Hydroxybenzaldehyde:NADP+ oxidoreductase | H2O + NADP + p-Hydroxybenzaldehyde ⇌ 2 H+ + NADPH + 4-Hydroxybenzoate | cytosol | 1.2.1.96 | NZ_DS483516_1_180 | -
3-hydroxybenzaldehyde:NAD+ oxidoreductase | H2O + NAD + 3-Hydroxybenzaldehyde ⇌ 2 H+ + NADH + 3-Hydroxybenzoate | cytosol | 1.2.1.28 | - | -

Subsystem: 4-hydroxymandelate degradation